Gut microbiome atlas model msp_0123: Sulfur metabolism
Organism: Prevotella sp. CAG:520 (metagenomic species pangenome msp_0123)
3 reactions.
The model file names no subsystems; reactions are grouped by the subsystem or pathway that their identifiers have in BiGG, VMH, KEGG or MetaCyc, so a group may be only a fragment of its pathway.

1. 3'-Phospho-5'-adenylyl sulfate 3'(2')-phosphohydrolase, EC 3.1.3.7
   H2O + 3-phosphoadenylylsulfate → Phosphate + H+ + APS  (cytosol)

2. Sulfur:oxygen oxidoreductase, EC 1.13.11.18
   H2O + O2 + S → H+ + Sulfite  (cytosol)

3. hydrogen-sulfide:NADP+ oxidoreductase, EC 1.8.1.2, 1.8.2.2
   3 NADPH + 4 H+ + Sulfite → 3 H2O + 3 NADP + H2S  (cytosol)